A KEGG organism pathway
Organism: Shewanella baltica OS185 (Prokaryotes > Bacteria > other Gammaproteobacteria > Shewanella)
The steps and any description are KEGG's general ones. This genome's genes are matched to them by orthology.

Reaction sequence 1:
1. Oxaloacetate + Propanoyl-CoA <=> 2-Methylcitrate. 2-Methylcitrate + CoA <=> Propanoyl-CoA + Oxaloacetate + H2O (R00931, EC 2.3.3.5). Catalysed by 2-methylcitrate synthase: Shew185_4022.
2. 2-Methylcitrate => 2-Methyl-trans-aconitate. 2-Methylcitrate <=> 2-Methyl-trans-aconitate + H2O (R11263, EC 4.2.1.117). Catalysed by 2-methylcitrate dehydratase (2-methyl-trans-aconitate forming): Shew185_4023.
3. 2-Methyl-trans-aconitate <=> (Z)-But-2-ene-1,2,3-tricarboxylate (R11264, EC 5.3.3.-). Catalysed by 2-methylaconitate isomerase: Shew185_4024.
4. (Z)-But-2-ene-1,2,3-tricarboxylate <=> (2S,3R)-3-Hydroxybutane-1,2,3-tricarboxylate. (2S,3R)-3-Hydroxybutane-1,2,3-tricarboxylate <=> (Z)-But-2-ene-1,2,3-tricarboxylate + H2O (R04425, EC 4.2.1.99). Catalysed by aconitate hydratase 2 / 2-methylisocitrate dehydratase: Shew185_3925.
5. (2S,3R)-3-Hydroxybutane-1,2,3-tricarboxylate <=> Succinate. (2S,3R)-3-Hydroxybutane-1,2,3-tricarboxylate <=> Pyruvate + Succinate (R00409, EC 4.1.3.30). Catalysed by isocitrate/methylisocitrate lyase: Shew185_1308; methylisocitrate lyase: Shew185_4021.
6. Succinate => Fumarate. Quinone + Succinate <=> Hydroquinone + Fumarate (R02164, EC 1.3.5.1). Catalysed by succinate dehydrogenase flavoprotein subunit: Shew185_2510; succinate dehydrogenase iron-sulfur subunit: Shew185_2509; succinate dehydrogenase cytochrome b subunit: Shew185_2512; succinate dehydrogenase membrane anchor subunit: Shew185_2511.
7. Fumarate => (S)-Malate. (S)-Malate <=> Fumarate + H2O (R01082, EC 4.2.1.2). Catalysed by fumarate hydratase, class I: Shew185_1944; fumarate hydratase, class II: Shew185_0516.
8. (S)-Malate => Oxaloacetate. (S)-Malate + NAD+ <=> Oxaloacetate + NADH + H+ (R00342, EC 1.1.1.37). Catalysed by malate dehydrogenase: Shew185_3685.

Further reactions:
* Propenoyl-CoA <=> 3-Hydroxypropionyl-CoA. 3-Hydroxypropionyl-CoA <=> Propenoyl-CoA + H2O (R03045, EC 4.2.1.17). Catalysed by 3-hydroxyacyl-CoA dehydrogenase / enoyl-CoA hydratase / 3-hydroxybutyryl-CoA epimerase: Shew185_2780; 3-hydroxyacyl-CoA dehydrogenase / enoyl-CoA hydratase / 3-hydroxybutyryl-CoA epimerase / enoyl-CoA isomerase: Shew185_0016.
* 3-Oxopropanoate => Acetyl-CoA. 3-Oxopropanoate + CoA + NAD+ <=> Acetyl-CoA + CO2 + NADH + H+ (R00705, EC 1.2.1.18, 1.2.1.27). Catalysed by malonate-semialdehyde dehydrogenase (acetylating) / methylmalonate-semialdehyde dehydrogenase: Shew185_1151, Shew185_1490.
* 3-Oxopropanoate => Acetyl-CoA. 3-Oxopropanoate + CoA + NADP+ <=> Acetyl-CoA + CO2 + NADPH + H+ (R00706, EC 1.2.1.18). Catalysed by malonate-semialdehyde dehydrogenase (acetylating) / methylmalonate-semialdehyde dehydrogenase: Shew185_1151, Shew185_1490.
* Propanoyl-CoA <=> Propionyladenylate. Propionyladenylate + CoA <=> AMP + Propanoyl-CoA (R00926, EC 6.2.1.1, 6.2.1.17). Catalysed by acetyl-CoA synthetase: Shew185_1748; propionyl-CoA synthetase: Shew185_2844.
* Propionyladenylate <=> Propanoate. ATP + Propanoate <=> Diphosphate + Propionyladenylate (R01354, EC 6.2.1.1, 6.2.1.17). Catalysed by acetyl-CoA synthetase: Shew185_1748; propionyl-CoA synthetase: Shew185_2844.
* Propanoyl phosphate <=> Propanoyl-CoA. Propanoyl-CoA + Orthophosphate <=> Propanoyl phosphate + CoA (R00921, EC 2.3.1.8). Catalysed by phosphate acetyltransferase: Shew185_2694.
* 2-Oxobutanoate <=> Propanoyl-CoA. 2-Oxobutanoate + CoA <=> Propanoyl-CoA + Formate (R06987, EC 2.3.1.54). Catalysed by formate C-acetyltransferase: Shew185_2690.
* Thiamin diphosphate + 2-Oxobutanoate => 2-(alpha-Hydroxypropyl)thiamine diphosphate. 2-Oxobutanoate + Thiamin diphosphate <=> 2-(alpha-Hydroxypropyl)thiamine diphosphate + CO2 (R10996, EC 1.2.4.4). Catalysed by 2-oxoisovalerate dehydrogenase E1 component subunit alpha: Shew185_2149; 2-oxoisovalerate dehydrogenase E1 component subunit beta: Shew185_2150.
* 2-(alpha-Hydroxypropyl)thiamine diphosphate + Enzyme N6-(lipoyl)lysine <=> Enzyme N6-(S-propyldihydrolipoyl)lysine + Thiamin diphosphate (R10997, EC 1.2.4.4). Catalysed by 2-oxoisovalerate dehydrogenase E1 component subunit alpha: Shew185_2149; 2-oxoisovalerate dehydrogenase E1 component subunit beta: Shew185_2150.
* Enzyme N6-(S-propyldihydrolipoyl)lysine => Enzyme N6-(dihydrolipoyl)lysine + Propanoyl-CoA. Propanoyl-CoA + Enzyme N6-(dihydrolipoyl)lysine <=> CoA + Enzyme N6-(S-propyldihydrolipoyl)lysine (R10998, EC 2.3.1.168). Catalysed by 2-oxoisovalerate dehydrogenase E2 component (dihydrolipoyl transacylase): Shew185_2151.
* Enzyme N6-(dihydrolipoyl)lysine => Enzyme N6-(lipoyl)lysine. Enzyme N6-(dihydrolipoyl)lysine + NAD+ <=> Enzyme N6-(lipoyl)lysine + NADH + H+ (R07618, EC 1.8.1.4). Catalysed by dihydrolipoyl dehydrogenase: Shew185_3932.
* Propanoate <=> Propanoyl phosphate. ATP + Propanoate <=> ADP + Propanoyl phosphate (R01353, EC 2.7.2.1). Catalysed by acetate kinase: Shew185_2693.
* Propenoyl-CoA => Propanoyl-CoA. Propanoyl-CoA + NADP+ <=> Propenoyl-CoA + NADPH + H+ (R00919, EC 1.3.1.-). Catalysed by acrylyl-CoA reductase (NADPH): Shew185_0252.
* 3-Oxopropanoate <=> beta-Alanine. L-Alanine + 3-Oxopropanoate <=> Pyruvate + beta-Alanine (R00907, EC 2.6.1.18). Catalysed by beta-alanine--pyruvate transaminase: Shew185_1152.
* beta-Alanine <=> 3-Oxopropanoate. beta-Alanine + 2-Oxoglutarate <=> 3-Oxopropanoate + L-Glutamate (R00908, EC 2.6.1.19). Catalysed by 4-aminobutyrate aminotransferase / (S)-3-amino-2-methylpropionate transaminase / 5-aminovalerate transaminase: Shew185_1172.
* Acetyl-CoA => Malonyl-CoA. ATP + Acetyl-CoA + HCO3- <=> ADP + Orthophosphate + Malonyl-CoA (R00742, EC 6.4.1.2). Catalysed by acetyl-CoA carboxylase biotin carboxyl carrier protein: Shew185_3855.
* (S)-Methylmalonate semialdehyde => Propanoyl-CoA. (S)-Methylmalonate semialdehyde + CoA + NAD+ <=> Propanoyl-CoA + CO2 + NADH + H+ (R00935, EC 1.2.1.27). Catalysed by malonate-semialdehyde dehydrogenase (acetylating) / methylmalonate-semialdehyde dehydrogenase: Shew185_1151, Shew185_1490.
* Succinate <=> Succinyl-CoA. ATP + Succinate + CoA <=> ADP + Orthophosphate + Succinyl-CoA (R00405, EC 6.2.1.5). Catalysed by succinyl-CoA synthetase alpha subunit: Shew185_2505; succinyl-CoA synthetase beta subunit: Shew185_2506.
* Methylglyoxal => Hydroxyacetone. Methylglyoxal + NADPH + H+ <=> Hydroxyacetone + NADP+ (R02528, EC 1.1.1.-). Catalysed by NADP-dependent alcohol dehydrogenase: Shew185_0263.
* Hydroxyacetone => Propane-1,2-diol. Propane-1,2-diol + NAD+ <=> Hydroxyacetone + NADH + H+ (R10717, EC 1.1.1.6). Catalysed by glycerol dehydrogenase: Shew185_0985.
* (S)-Lactaldehyde <=> Methylglyoxal. (S)-Lactaldehyde + NAD+ <=> Methylglyoxal + NADH + H+ (R10715, EC 1.1.1.6). Catalysed by glycerol dehydrogenase: Shew185_0985.

Name of this pathway: Propanoate metabolism - Shewanella baltica OS185
KEGG pathway sbm00640
Class: Metabolism > Carbohydrate metabolism

Modules complete in this genome:
* Methylcitrate cycle (M00982)
